Lightreactions in an organism or community that the file does not name (part 1 of 41)
Subsystem of Model Exported from COBRA Toolbox (emilpaulitz/PCM), a genome-scale metabolic model of an organism or community that the file does not name. It holds 1302 reactions and 102 genes.

- Adenosine 5-diphosphate [chloroplast] + Orthophosphate [chloroplast] + 4 H+, proton [thylakoidLumen] + 0.0328775 prot_G01597 [chloroplast] + 0.00463818 prot_G01605 [chloroplast] + 0.00481268 prot_G01659 [chloroplast] + 0.032 prot_G01696 [chloroplast] + 0.0162728 prot_G01708 [chloroplast] + 0.0149979 prot_P56759 [chloroplast] → H2O, water [chloroplast] + Adenosine 5-triphosphate [chloroplast] + 3 H+, proton [chloroplast]. ATPase (EC 3.6.3.14), encoded by ATZin9_CG10670 and ATZin9_CG10730 and ATZin9_CG11110 and ATZin9_CG11120 and ATZin9_CG11130 and AtCg00130.
- H2O, water [chloroplast] + Adenosine 5-triphosphate [chloroplast] + 3 H+, proton [chloroplast] + 0.0328775 prot_G01597 [chloroplast] + 0.00463818 prot_G01605 [chloroplast] + 0.00481268 prot_G01659 [chloroplast] + 0.032 prot_G01696 [chloroplast] + 0.0162728 prot_G01708 [chloroplast] + 0.0149979 prot_P56759 [chloroplast] → Adenosine 5-diphosphate [chloroplast] + Orthophosphate [chloroplast] + 4 H+, proton [thylakoidLumen]. ATPase (reversible) (EC 3.6.3.14), encoded by ATZin9_CG10670 and ATZin9_CG10730 and ATZin9_CG11110 and ATZin9_CG11120 and ATZin9_CG11130 and AtCg00130.
- Adenosine 5-diphosphate [chloroplast] + Orthophosphate [chloroplast] + 4 H+, proton [thylakoidLumen] + 0.032 prot_G01588 [chloroplast] + 0.0328775 prot_G01597 [chloroplast] + 0.00463818 prot_G01605 [chloroplast] + 0.00481268 prot_G01700 [chloroplast] + 0.0162728 prot_G01708 [chloroplast] + 0.0149979 prot_P56759 [chloroplast] → H2O, water [chloroplast] + Adenosine 5-triphosphate [chloroplast] + 3 H+, proton [chloroplast]. ATPase (EC 3.6.3.14), encoded by ATZin9_CG10600 and ATZin9_CG10610 and ATZin9_CG11110 and ATZin9_CG11120 and ATZin9_CG11130 and AtCg00130.
- H2O, water [chloroplast] + Adenosine 5-triphosphate [chloroplast] + 3 H+, proton [chloroplast] + 0.032 prot_G01588 [chloroplast] + 0.0328775 prot_G01597 [chloroplast] + 0.00463818 prot_G01605 [chloroplast] + 0.00481268 prot_G01700 [chloroplast] + 0.0162728 prot_G01708 [chloroplast] + 0.0149979 prot_P56759 [chloroplast] → Adenosine 5-diphosphate [chloroplast] + Orthophosphate [chloroplast] + 4 H+, proton [thylakoidLumen]. ATPase (reversible) (EC 3.6.3.14), encoded by ATZin9_CG10600 and ATZin9_CG10610 and ATZin9_CG11110 and ATZin9_CG11120 and ATZin9_CG11130 and AtCg00130.
- Adenosine 5-diphosphate [chloroplast] + Orthophosphate [chloroplast] + 4 H+, proton [thylakoidLumen] + 0.00463818 prot_G01605 [chloroplast] + 0.0328775 prot_G01612 [chloroplast] + 0.00481268 prot_G01659 [chloroplast] + 0.032 prot_G01691 [chloroplast] + 0.0162728 prot_G01708 [chloroplast] + 0.0149979 prot_P56759 [chloroplast] → H2O, water [chloroplast] + Adenosine 5-triphosphate [chloroplast] + 3 H+, proton [chloroplast]. ATPase (EC 3.6.3.14), encoded by ATZin9_CG10050 and ATZin9_CG10270 and ATZin9_CG10730 and ATZin9_CG11110 and ATZin9_CG11120 and AtCg00130.
- H2O, water [chloroplast] + Adenosine 5-triphosphate [chloroplast] + 3 H+, proton [chloroplast] + 0.00463818 prot_G01605 [chloroplast] + 0.0328775 prot_G01612 [chloroplast] + 0.00481268 prot_G01659 [chloroplast] + 0.032 prot_G01691 [chloroplast] + 0.0162728 prot_G01708 [chloroplast] + 0.0149979 prot_P56759 [chloroplast] → Adenosine 5-diphosphate [chloroplast] + Orthophosphate [chloroplast] + 4 H+, proton [thylakoidLumen]. ATPase (reversible) (EC 3.6.3.14), encoded by ATZin9_CG10050 and ATZin9_CG10270 and ATZin9_CG10730 and ATZin9_CG11110 and ATZin9_CG11120 and AtCg00130.
- Adenosine 5-diphosphate [chloroplast] + Orthophosphate [chloroplast] + 4 H+, proton [thylakoidLumen] + 0.00481268 prot_G01576 [chloroplast] + 0.00463818 prot_G01605 [chloroplast] + 0.0328775 prot_G01612 [chloroplast] + 0.0162728 prot_G01708 [chloroplast] + 0.032 prot_G01712 [chloroplast] + 0.0149979 prot_P56759 [chloroplast] → H2O, water [chloroplast] + Adenosine 5-triphosphate [chloroplast] + 3 H+, proton [chloroplast]. ATPase (EC 3.6.3.14), encoded by ATZin9_CG10050 and ATZin9_CG10260 and ATZin9_CG10740 and ATZin9_CG11110 and ATZin9_CG11120 and AtCg00130.
- H2O, water [chloroplast] + Adenosine 5-triphosphate [chloroplast] + 3 H+, proton [chloroplast] + 0.00481268 prot_G01576 [chloroplast] + 0.00463818 prot_G01605 [chloroplast] + 0.0328775 prot_G01612 [chloroplast] + 0.0162728 prot_G01708 [chloroplast] + 0.032 prot_G01712 [chloroplast] + 0.0149979 prot_P56759 [chloroplast] → Adenosine 5-diphosphate [chloroplast] + Orthophosphate [chloroplast] + 4 H+, proton [thylakoidLumen]. ATPase (reversible) (EC 3.6.3.14), encoded by ATZin9_CG10050 and ATZin9_CG10260 and ATZin9_CG10740 and ATZin9_CG11110 and ATZin9_CG11120 and AtCg00130.
- Adenosine 5-diphosphate [chloroplast] + Orthophosphate [chloroplast] + 4 H+, proton [thylakoidLumen] + 0.00463818 prot_G01605 [chloroplast] + 0.032 prot_G01691 [chloroplast] + 0.00481268 prot_G01700 [chloroplast] + 0.0328775 prot_G01704 [chloroplast] + 0.0162728 prot_G01708 [chloroplast] + 0.0149979 prot_P56759 [chloroplast] → H2O, water [chloroplast] + Adenosine 5-triphosphate [chloroplast] + 3 H+, proton [chloroplast]. ATPase (EC 3.6.3.14), encoded by ATZin9_CG10150 and ATZin9_CG10270 and ATZin9_CG10600 and ATZin9_CG11110 and ATZin9_CG11120 and AtCg00130.
- H2O, water [chloroplast] + Adenosine 5-triphosphate [chloroplast] + 3 H+, proton [chloroplast] + 0.00463818 prot_G01605 [chloroplast] + 0.032 prot_G01691 [chloroplast] + 0.00481268 prot_G01700 [chloroplast] + 0.0328775 prot_G01704 [chloroplast] + 0.0162728 prot_G01708 [chloroplast] + 0.0149979 prot_P56759 [chloroplast] → Adenosine 5-diphosphate [chloroplast] + Orthophosphate [chloroplast] + 4 H+, proton [thylakoidLumen]. ATPase (reversible) (EC 3.6.3.14), encoded by ATZin9_CG10150 and ATZin9_CG10270 and ATZin9_CG10600 and ATZin9_CG11110 and ATZin9_CG11120 and AtCg00130.
- Adenosine 5-diphosphate [chloroplast] + Orthophosphate [chloroplast] + 4 H+, proton [thylakoidLumen] + 0.00481268 prot_G01576 [chloroplast] + 0.032 prot_G01588 [chloroplast] + 0.00463818 prot_G01605 [chloroplast] + 0.0328775 prot_G01704 [chloroplast] + 0.0162728 prot_G01708 [chloroplast] + 0.0149979 prot_P56759 [chloroplast] → H2O, water [chloroplast] + Adenosine 5-triphosphate [chloroplast] + 3 H+, proton [chloroplast]. ATPase (EC 3.6.3.14), encoded by ATZin9_CG10150 and ATZin9_CG10260 and ATZin9_CG10610 and ATZin9_CG11110 and ATZin9_CG11120 and AtCg00130.
- H2O, water [chloroplast] + Adenosine 5-triphosphate [chloroplast] + 3 H+, proton [chloroplast] + 0.00481268 prot_G01576 [chloroplast] + 0.032 prot_G01588 [chloroplast] + 0.00463818 prot_G01605 [chloroplast] + 0.0328775 prot_G01704 [chloroplast] + 0.0162728 prot_G01708 [chloroplast] + 0.0149979 prot_P56759 [chloroplast] → Adenosine 5-diphosphate [chloroplast] + Orthophosphate [chloroplast] + 4 H+, proton [thylakoidLumen]. ATPase (reversible) (EC 3.6.3.14), encoded by ATZin9_CG10150 and ATZin9_CG10260 and ATZin9_CG10610 and ATZin9_CG11110 and ATZin9_CG11120 and AtCg00130.
- Adenosine 5-diphosphate [chloroplast] + Orthophosphate [chloroplast] + 4 H+, proton [thylakoidLumen] + 0.032 prot_G01581 [chloroplast] + 0.00463818 prot_G01605 [chloroplast] + 0.0328775 prot_G01612 [chloroplast] + 0.00481268 prot_G01693 [chloroplast] + 0.0162728 prot_G01708 [chloroplast] + 0.0149979 prot_P56759 [chloroplast] → H2O, water [chloroplast] + Adenosine 5-triphosphate [chloroplast] + 3 H+, proton [chloroplast]. ATPase (EC 3.6.3.14), encoded by ATZin9_CG10050 and ATZin9_CG10480 and ATZin9_CG10490 and ATZin9_CG11110 and ATZin9_CG11120 and AtCg00130.
- H2O, water [chloroplast] + Adenosine 5-triphosphate [chloroplast] + 3 H+, proton [chloroplast] + 0.032 prot_G01581 [chloroplast] + 0.00463818 prot_G01605 [chloroplast] + 0.0328775 prot_G01612 [chloroplast] + 0.00481268 prot_G01693 [chloroplast] + 0.0162728 prot_G01708 [chloroplast] + 0.0149979 prot_P56759 [chloroplast] → Adenosine 5-diphosphate [chloroplast] + Orthophosphate [chloroplast] + 4 H+, proton [thylakoidLumen]. ATPase (reversible) (EC 3.6.3.14), encoded by ATZin9_CG10050 and ATZin9_CG10480 and ATZin9_CG10490 and ATZin9_CG11110 and ATZin9_CG11120 and AtCg00130.
- Adenosine 5-diphosphate [chloroplast] + Orthophosphate [chloroplast] + 4 H+, proton [thylakoidLumen] + 0.0162728 prot_G01564 [chloroplast] + 0.00481268 prot_G01587 [chloroplast] + 0.0328775 prot_G01597 [chloroplast] + 0.00463818 prot_G01605 [chloroplast] + 0.032 prot_G01691 [chloroplast] + 0.0149979 prot_P56759 [chloroplast] → H2O, water [chloroplast] + Adenosine 5-triphosphate [chloroplast] + 3 H+, proton [chloroplast]. ATPase (EC 3.6.3.14), encoded by ATZin9_CG10060 and ATZin9_CG10270 and ATZin9_CG10660 and ATZin9_CG11120 and ATZin9_CG11130 and AtCg00130.
- H2O, water [chloroplast] + Adenosine 5-triphosphate [chloroplast] + 3 H+, proton [chloroplast] + 0.0162728 prot_G01564 [chloroplast] + 0.00481268 prot_G01587 [chloroplast] + 0.0328775 prot_G01597 [chloroplast] + 0.00463818 prot_G01605 [chloroplast] + 0.032 prot_G01691 [chloroplast] + 0.0149979 prot_P56759 [chloroplast] → Adenosine 5-diphosphate [chloroplast] + Orthophosphate [chloroplast] + 4 H+, proton [thylakoidLumen]. ATPase (reversible) (EC 3.6.3.14), encoded by ATZin9_CG10060 and ATZin9_CG10270 and ATZin9_CG10660 and ATZin9_CG11120 and ATZin9_CG11130 and AtCg00130.
- Adenosine 5-diphosphate [chloroplast] + Orthophosphate [chloroplast] + 4 H+, proton [thylakoidLumen] + 0.0162728 prot_G01564 [chloroplast] + 0.00481268 prot_G01576 [chloroplast] + 0.0328775 prot_G01597 [chloroplast] + 0.00463818 prot_G01605 [chloroplast] + 0.032 prot_G01696 [chloroplast] + 0.0149979 prot_P56759 [chloroplast] → H2O, water [chloroplast] + Adenosine 5-triphosphate [chloroplast] + 3 H+, proton [chloroplast]. ATPase (EC 3.6.3.14), encoded by ATZin9_CG10060 and ATZin9_CG10260 and ATZin9_CG10670 and ATZin9_CG11120 and ATZin9_CG11130 and AtCg00130.
- H2O, water [chloroplast] + Adenosine 5-triphosphate [chloroplast] + 3 H+, proton [chloroplast] + 0.0162728 prot_G01564 [chloroplast] + 0.00481268 prot_G01576 [chloroplast] + 0.0328775 prot_G01597 [chloroplast] + 0.00463818 prot_G01605 [chloroplast] + 0.032 prot_G01696 [chloroplast] + 0.0149979 prot_P56759 [chloroplast] → Adenosine 5-diphosphate [chloroplast] + Orthophosphate [chloroplast] + 4 H+, proton [thylakoidLumen]. ATPase (reversible) (EC 3.6.3.14), encoded by ATZin9_CG10060 and ATZin9_CG10260 and ATZin9_CG10670 and ATZin9_CG11120 and ATZin9_CG11130 and AtCg00130.
- Adenosine 5-diphosphate [chloroplast] + Orthophosphate [chloroplast] + 4 H+, proton [thylakoidLumen] + 0.00481268 prot_G01587 [chloroplast] + 0.00463818 prot_G01605 [chloroplast] + 0.0328775 prot_G01612 [chloroplast] + 0.032 prot_G01691 [chloroplast] + 0.0162728 prot_G01708 [chloroplast] + 0.0149979 prot_P56759 [chloroplast] → H2O, water [chloroplast] + Adenosine 5-triphosphate [chloroplast] + 3 H+, proton [chloroplast]. ATPase (EC 3.6.3.14), encoded by ATZin9_CG10050 and ATZin9_CG10270 and ATZin9_CG10660 and ATZin9_CG11110 and ATZin9_CG11120 and AtCg00130.
- H2O, water [chloroplast] + Adenosine 5-triphosphate [chloroplast] + 3 H+, proton [chloroplast] + 0.00481268 prot_G01587 [chloroplast] + 0.00463818 prot_G01605 [chloroplast] + 0.0328775 prot_G01612 [chloroplast] + 0.032 prot_G01691 [chloroplast] + 0.0162728 prot_G01708 [chloroplast] + 0.0149979 prot_P56759 [chloroplast] → Adenosine 5-diphosphate [chloroplast] + Orthophosphate [chloroplast] + 4 H+, proton [thylakoidLumen]. ATPase (reversible) (EC 3.6.3.14), encoded by ATZin9_CG10050 and ATZin9_CG10270 and ATZin9_CG10660 and ATZin9_CG11110 and ATZin9_CG11120 and AtCg00130.
- Adenosine 5-diphosphate [chloroplast] + Orthophosphate [chloroplast] + 4 H+, proton [thylakoidLumen] + 0.00481268 prot_G01576 [chloroplast] + 0.00463818 prot_G01605 [chloroplast] + 0.0328775 prot_G01612 [chloroplast] + 0.032 prot_G01696 [chloroplast] + 0.0162728 prot_G01708 [chloroplast] + 0.0149979 prot_P56759 [chloroplast] → H2O, water [chloroplast] + Adenosine 5-triphosphate [chloroplast] + 3 H+, proton [chloroplast]. ATPase (EC 3.6.3.14), encoded by ATZin9_CG10050 and ATZin9_CG10260 and ATZin9_CG10670 and ATZin9_CG11110 and ATZin9_CG11120 and AtCg00130.
- H2O, water [chloroplast] + Adenosine 5-triphosphate [chloroplast] + 3 H+, proton [chloroplast] + 0.00481268 prot_G01576 [chloroplast] + 0.00463818 prot_G01605 [chloroplast] + 0.0328775 prot_G01612 [chloroplast] + 0.032 prot_G01696 [chloroplast] + 0.0162728 prot_G01708 [chloroplast] + 0.0149979 prot_P56759 [chloroplast] → Adenosine 5-diphosphate [chloroplast] + Orthophosphate [chloroplast] + 4 H+, proton [thylakoidLumen]. ATPase (reversible) (EC 3.6.3.14), encoded by ATZin9_CG10050 and ATZin9_CG10260 and ATZin9_CG10670 and ATZin9_CG11110 and ATZin9_CG11120 and AtCg00130.
- Adenosine 5-diphosphate [chloroplast] + Orthophosphate [chloroplast] + 4 H+, proton [thylakoidLumen] + 0.0162728 prot_G01564 [chloroplast] + 0.0328775 prot_G01597 [chloroplast] + 0.00463818 prot_G01605 [chloroplast] + 0.032 prot_G01691 [chloroplast] + 0.00481268 prot_G01700 [chloroplast] + 0.0149979 prot_P56759 [chloroplast] → H2O, water [chloroplast] + Adenosine 5-triphosphate [chloroplast] + 3 H+, proton [chloroplast]. ATPase (EC 3.6.3.14), encoded by ATZin9_CG10060 and ATZin9_CG10270 and ATZin9_CG10600 and ATZin9_CG11120 and ATZin9_CG11130 and AtCg00130.
- H2O, water [chloroplast] + Adenosine 5-triphosphate [chloroplast] + 3 H+, proton [chloroplast] + 0.0162728 prot_G01564 [chloroplast] + 0.0328775 prot_G01597 [chloroplast] + 0.00463818 prot_G01605 [chloroplast] + 0.032 prot_G01691 [chloroplast] + 0.00481268 prot_G01700 [chloroplast] + 0.0149979 prot_P56759 [chloroplast] → Adenosine 5-diphosphate [chloroplast] + Orthophosphate [chloroplast] + 4 H+, proton [thylakoidLumen]. ATPase (reversible) (EC 3.6.3.14), encoded by ATZin9_CG10060 and ATZin9_CG10270 and ATZin9_CG10600 and ATZin9_CG11120 and ATZin9_CG11130 and AtCg00130.
- Adenosine 5-diphosphate [chloroplast] + Orthophosphate [chloroplast] + 4 H+, proton [thylakoidLumen] + 0.032 prot_G01581 [chloroplast] + 0.00481268 prot_G01587 [chloroplast] + 0.0328775 prot_G01597 [chloroplast] + 0.00463818 prot_G01605 [chloroplast] + 0.0162728 prot_G01708 [chloroplast] + 0.0149979 prot_P56759 [chloroplast] → H2O, water [chloroplast] + Adenosine 5-triphosphate [chloroplast] + 3 H+, proton [chloroplast]. ATPase (EC 3.6.3.14), encoded by ATZin9_CG10490 and ATZin9_CG10660 and ATZin9_CG11110 and ATZin9_CG11120 and ATZin9_CG11130 and AtCg00130.
- H2O, water [chloroplast] + Adenosine 5-triphosphate [chloroplast] + 3 H+, proton [chloroplast] + 0.032 prot_G01581 [chloroplast] + 0.00481268 prot_G01587 [chloroplast] + 0.0328775 prot_G01597 [chloroplast] + 0.00463818 prot_G01605 [chloroplast] + 0.0162728 prot_G01708 [chloroplast] + 0.0149979 prot_P56759 [chloroplast] → Adenosine 5-diphosphate [chloroplast] + Orthophosphate [chloroplast] + 4 H+, proton [thylakoidLumen]. ATPase (reversible) (EC 3.6.3.14), encoded by ATZin9_CG10490 and ATZin9_CG10660 and ATZin9_CG11110 and ATZin9_CG11120 and ATZin9_CG11130 and AtCg00130.
- Adenosine 5-diphosphate [chloroplast] + Orthophosphate [chloroplast] + 4 H+, proton [thylakoidLumen] + 0.0162728 prot_G01564 [chloroplast] + 0.00481268 prot_G01576 [chloroplast] + 0.032 prot_G01588 [chloroplast] + 0.0328775 prot_G01597 [chloroplast] + 0.00463818 prot_G01605 [chloroplast] + 0.0149979 prot_P56759 [chloroplast] → H2O, water [chloroplast] + Adenosine 5-triphosphate [chloroplast] + 3 H+, proton [chloroplast]. ATPase (EC 3.6.3.14), encoded by ATZin9_CG10060 and ATZin9_CG10260 and ATZin9_CG10610 and ATZin9_CG11120 and ATZin9_CG11130 and AtCg00130.
- H2O, water [chloroplast] + Adenosine 5-triphosphate [chloroplast] + 3 H+, proton [chloroplast] + 0.0162728 prot_G01564 [chloroplast] + 0.00481268 prot_G01576 [chloroplast] + 0.032 prot_G01588 [chloroplast] + 0.0328775 prot_G01597 [chloroplast] + 0.00463818 prot_G01605 [chloroplast] + 0.0149979 prot_P56759 [chloroplast] → Adenosine 5-diphosphate [chloroplast] + Orthophosphate [chloroplast] + 4 H+, proton [thylakoidLumen]. ATPase (reversible) (EC 3.6.3.14), encoded by ATZin9_CG10060 and ATZin9_CG10260 and ATZin9_CG10610 and ATZin9_CG11120 and ATZin9_CG11130 and AtCg00130.
- Adenosine 5-diphosphate [chloroplast] + Orthophosphate [chloroplast] + 4 H+, proton [thylakoidLumen] + 0.0328775 prot_G01597 [chloroplast] + 0.00463818 prot_G01605 [chloroplast] + 0.0162728 prot_G01661 [chloroplast] + 0.032 prot_G01691 [chloroplast] + 0.00481268 prot_G01693 [chloroplast] + 0.0149979 prot_P56759 [chloroplast] → H2O, water [chloroplast] + Adenosine 5-triphosphate [chloroplast] + 3 H+, proton [chloroplast]. ATPase (EC 3.6.3.14), encoded by ATZin9_CG10160 and ATZin9_CG10270 and ATZin9_CG10480 and ATZin9_CG11120 and ATZin9_CG11130 and AtCg00130.
- H2O, water [chloroplast] + Adenosine 5-triphosphate [chloroplast] + 3 H+, proton [chloroplast] + 0.0328775 prot_G01597 [chloroplast] + 0.00463818 prot_G01605 [chloroplast] + 0.0162728 prot_G01661 [chloroplast] + 0.032 prot_G01691 [chloroplast] + 0.00481268 prot_G01693 [chloroplast] + 0.0149979 prot_P56759 [chloroplast] → Adenosine 5-diphosphate [chloroplast] + Orthophosphate [chloroplast] + 4 H+, proton [thylakoidLumen]. ATPase (reversible) (EC 3.6.3.14), encoded by ATZin9_CG10160 and ATZin9_CG10270 and ATZin9_CG10480 and ATZin9_CG11120 and ATZin9_CG11130 and AtCg00130.
- Adenosine 5-diphosphate [chloroplast] + Orthophosphate [chloroplast] + 4 H+, proton [thylakoidLumen] + 0.00481268 prot_G01576 [chloroplast] + 0.032 prot_G01581 [chloroplast] + 0.0328775 prot_G01597 [chloroplast] + 0.00463818 prot_G01605 [chloroplast] + 0.0162728 prot_G01661 [chloroplast] + 0.0149979 prot_P56759 [chloroplast] → H2O, water [chloroplast] + Adenosine 5-triphosphate [chloroplast] + 3 H+, proton [chloroplast]. ATPase (EC 3.6.3.14), encoded by ATZin9_CG10160 and ATZin9_CG10260 and ATZin9_CG10490 and ATZin9_CG11120 and ATZin9_CG11130 and AtCg00130.
- H2O, water [chloroplast] + Adenosine 5-triphosphate [chloroplast] + 3 H+, proton [chloroplast] + 0.00481268 prot_G01576 [chloroplast] + 0.032 prot_G01581 [chloroplast] + 0.0328775 prot_G01597 [chloroplast] + 0.00463818 prot_G01605 [chloroplast] + 0.0162728 prot_G01661 [chloroplast] + 0.0149979 prot_P56759 [chloroplast] → Adenosine 5-diphosphate [chloroplast] + Orthophosphate [chloroplast] + 4 H+, proton [thylakoidLumen]. ATPase (reversible) (EC 3.6.3.14), encoded by ATZin9_CG10160 and ATZin9_CG10260 and ATZin9_CG10490 and ATZin9_CG11120 and ATZin9_CG11130 and AtCg00130.
- Adenosine 5-diphosphate [chloroplast] + Orthophosphate [chloroplast] + 4 H+, proton [thylakoidLumen] + 0.00463818 prot_G01605 [chloroplast] + 0.0328775 prot_G01612 [chloroplast] + 0.032 prot_G01691 [chloroplast] + 0.00481268 prot_G01700 [chloroplast] + 0.0162728 prot_G01708 [chloroplast] + 0.0149979 prot_P56759 [chloroplast] → H2O, water [chloroplast] + Adenosine 5-triphosphate [chloroplast] + 3 H+, proton [chloroplast]. ATPase (EC 3.6.3.14), encoded by ATZin9_CG10050 and ATZin9_CG10270 and ATZin9_CG10600 and ATZin9_CG11110 and ATZin9_CG11120 and AtCg00130.
- H2O, water [chloroplast] + Adenosine 5-triphosphate [chloroplast] + 3 H+, proton [chloroplast] + 0.00463818 prot_G01605 [chloroplast] + 0.0328775 prot_G01612 [chloroplast] + 0.032 prot_G01691 [chloroplast] + 0.00481268 prot_G01700 [chloroplast] + 0.0162728 prot_G01708 [chloroplast] + 0.0149979 prot_P56759 [chloroplast] → Adenosine 5-diphosphate [chloroplast] + Orthophosphate [chloroplast] + 4 H+, proton [thylakoidLumen]. ATPase (reversible) (EC 3.6.3.14), encoded by ATZin9_CG10050 and ATZin9_CG10270 and ATZin9_CG10600 and ATZin9_CG11110 and ATZin9_CG11120 and AtCg00130.
- Adenosine 5-diphosphate [chloroplast] + Orthophosphate [chloroplast] + 4 H+, proton [thylakoidLumen] + 0.00481268 prot_G01576 [chloroplast] + 0.032 prot_G01588 [chloroplast] + 0.00463818 prot_G01605 [chloroplast] + 0.0328775 prot_G01612 [chloroplast] + 0.0162728 prot_G01708 [chloroplast] + 0.0149979 prot_P56759 [chloroplast] → H2O, water [chloroplast] + Adenosine 5-triphosphate [chloroplast] + 3 H+, proton [chloroplast]. ATPase (EC 3.6.3.14), encoded by ATZin9_CG10050 and ATZin9_CG10260 and ATZin9_CG10610 and ATZin9_CG11110 and ATZin9_CG11120 and AtCg00130.
- H2O, water [chloroplast] + Adenosine 5-triphosphate [chloroplast] + 3 H+, proton [chloroplast] + 0.00481268 prot_G01576 [chloroplast] + 0.032 prot_G01588 [chloroplast] + 0.00463818 prot_G01605 [chloroplast] + 0.0328775 prot_G01612 [chloroplast] + 0.0162728 prot_G01708 [chloroplast] + 0.0149979 prot_P56759 [chloroplast] → Adenosine 5-diphosphate [chloroplast] + Orthophosphate [chloroplast] + 4 H+, proton [thylakoidLumen]. ATPase (reversible) (EC 3.6.3.14), encoded by ATZin9_CG10050 and ATZin9_CG10260 and ATZin9_CG10610 and ATZin9_CG11110 and ATZin9_CG11120 and AtCg00130.
- Adenosine 5-diphosphate [chloroplast] + Orthophosphate [chloroplast] + 4 H+, proton [thylakoidLumen] + 0.00463818 prot_G01605 [chloroplast] + 0.032 prot_G01691 [chloroplast] + 0.00481268 prot_G01693 [chloroplast] + 0.0328775 prot_G01704 [chloroplast] + 0.0162728 prot_G01708 [chloroplast] + 0.0149979 prot_P56759 [chloroplast] → H2O, water [chloroplast] + Adenosine 5-triphosphate [chloroplast] + 3 H+, proton [chloroplast]. ATPase (EC 3.6.3.14), encoded by ATZin9_CG10150 and ATZin9_CG10270 and ATZin9_CG10480 and ATZin9_CG11110 and ATZin9_CG11120 and AtCg00130.
- H2O, water [chloroplast] + Adenosine 5-triphosphate [chloroplast] + 3 H+, proton [chloroplast] + 0.00463818 prot_G01605 [chloroplast] + 0.032 prot_G01691 [chloroplast] + 0.00481268 prot_G01693 [chloroplast] + 0.0328775 prot_G01704 [chloroplast] + 0.0162728 prot_G01708 [chloroplast] + 0.0149979 prot_P56759 [chloroplast] → Adenosine 5-diphosphate [chloroplast] + Orthophosphate [chloroplast] + 4 H+, proton [thylakoidLumen]. ATPase (reversible) (EC 3.6.3.14), encoded by ATZin9_CG10150 and ATZin9_CG10270 and ATZin9_CG10480 and ATZin9_CG11110 and ATZin9_CG11120 and AtCg00130.
- Adenosine 5-diphosphate [chloroplast] + Orthophosphate [chloroplast] + 4 H+, proton [thylakoidLumen] + 0.00481268 prot_G01576 [chloroplast] + 0.032 prot_G01581 [chloroplast] + 0.00463818 prot_G01605 [chloroplast] + 0.0328775 prot_G01704 [chloroplast] + 0.0162728 prot_G01708 [chloroplast] + 0.0149979 prot_P56759 [chloroplast] → H2O, water [chloroplast] + Adenosine 5-triphosphate [chloroplast] + 3 H+, proton [chloroplast]. ATPase (EC 3.6.3.14), encoded by ATZin9_CG10150 and ATZin9_CG10260 and ATZin9_CG10490 and ATZin9_CG11110 and ATZin9_CG11120 and AtCg00130.
- H2O, water [chloroplast] + Adenosine 5-triphosphate [chloroplast] + 3 H+, proton [chloroplast] + 0.00481268 prot_G01576 [chloroplast] + 0.032 prot_G01581 [chloroplast] + 0.00463818 prot_G01605 [chloroplast] + 0.0328775 prot_G01704 [chloroplast] + 0.0162728 prot_G01708 [chloroplast] + 0.0149979 prot_P56759 [chloroplast] → Adenosine 5-diphosphate [chloroplast] + Orthophosphate [chloroplast] + 4 H+, proton [thylakoidLumen]. ATPase (reversible) (EC 3.6.3.14), encoded by ATZin9_CG10150 and ATZin9_CG10260 and ATZin9_CG10490 and ATZin9_CG11110 and ATZin9_CG11120 and AtCg00130.
- Adenosine 5-diphosphate [chloroplast] + Orthophosphate [chloroplast] + 4 H+, proton [thylakoidLumen] + 0.0162728 prot_G01564 [chloroplast] + 0.0328775 prot_G01597 [chloroplast] + 0.00463818 prot_G01605 [chloroplast] + 0.032 prot_G01691 [chloroplast] + 0.00481268 prot_G01693 [chloroplast] + 0.0149979 prot_P56759 [chloroplast] → H2O, water [chloroplast] + Adenosine 5-triphosphate [chloroplast] + 3 H+, proton [chloroplast]. ATPase (EC 3.6.3.14), encoded by ATZin9_CG10060 and ATZin9_CG10270 and ATZin9_CG10480 and ATZin9_CG11120 and ATZin9_CG11130 and AtCg00130.
- H2O, water [chloroplast] + Adenosine 5-triphosphate [chloroplast] + 3 H+, proton [chloroplast] + 0.0162728 prot_G01564 [chloroplast] + 0.0328775 prot_G01597 [chloroplast] + 0.00463818 prot_G01605 [chloroplast] + 0.032 prot_G01691 [chloroplast] + 0.00481268 prot_G01693 [chloroplast] + 0.0149979 prot_P56759 [chloroplast] → Adenosine 5-diphosphate [chloroplast] + Orthophosphate [chloroplast] + 4 H+, proton [thylakoidLumen]. ATPase (reversible) (EC 3.6.3.14), encoded by ATZin9_CG10060 and ATZin9_CG10270 and ATZin9_CG10480 and ATZin9_CG11120 and ATZin9_CG11130 and AtCg00130.
- Adenosine 5-diphosphate [chloroplast] + Orthophosphate [chloroplast] + 4 H+, proton [thylakoidLumen] + 0.0162728 prot_G01564 [chloroplast] + 0.00481268 prot_G01576 [chloroplast] + 0.032 prot_G01581 [chloroplast] + 0.0328775 prot_G01597 [chloroplast] + 0.00463818 prot_G01605 [chloroplast] + 0.0149979 prot_P56759 [chloroplast] → H2O, water [chloroplast] + Adenosine 5-triphosphate [chloroplast] + 3 H+, proton [chloroplast]. ATPase (EC 3.6.3.14), encoded by ATZin9_CG10060 and ATZin9_CG10260 and ATZin9_CG10490 and ATZin9_CG11120 and ATZin9_CG11130 and AtCg00130.
- H2O, water [chloroplast] + Adenosine 5-triphosphate [chloroplast] + 3 H+, proton [chloroplast] + 0.0162728 prot_G01564 [chloroplast] + 0.00481268 prot_G01576 [chloroplast] + 0.032 prot_G01581 [chloroplast] + 0.0328775 prot_G01597 [chloroplast] + 0.00463818 prot_G01605 [chloroplast] + 0.0149979 prot_P56759 [chloroplast] → Adenosine 5-diphosphate [chloroplast] + Orthophosphate [chloroplast] + 4 H+, proton [thylakoidLumen]. ATPase (reversible) (EC 3.6.3.14), encoded by ATZin9_CG10060 and ATZin9_CG10260 and ATZin9_CG10490 and ATZin9_CG11120 and ATZin9_CG11130 and AtCg00130.
- Adenosine 5-diphosphate [chloroplast] + Orthophosphate [chloroplast] + 4 H+, proton [thylakoidLumen] + 0.00463818 prot_G01605 [chloroplast] + 0.0328775 prot_G01612 [chloroplast] + 0.032 prot_G01691 [chloroplast] + 0.00481268 prot_G01693 [chloroplast] + 0.0162728 prot_G01708 [chloroplast] + 0.0149979 prot_P56759 [chloroplast] → H2O, water [chloroplast] + Adenosine 5-triphosphate [chloroplast] + 3 H+, proton [chloroplast]. ATPase (EC 3.6.3.14), encoded by ATZin9_CG10050 and ATZin9_CG10270 and ATZin9_CG10480 and ATZin9_CG11110 and ATZin9_CG11120 and AtCg00130.
- H2O, water [chloroplast] + Adenosine 5-triphosphate [chloroplast] + 3 H+, proton [chloroplast] + 0.00463818 prot_G01605 [chloroplast] + 0.0328775 prot_G01612 [chloroplast] + 0.032 prot_G01691 [chloroplast] + 0.00481268 prot_G01693 [chloroplast] + 0.0162728 prot_G01708 [chloroplast] + 0.0149979 prot_P56759 [chloroplast] → Adenosine 5-diphosphate [chloroplast] + Orthophosphate [chloroplast] + 4 H+, proton [thylakoidLumen]. ATPase (reversible) (EC 3.6.3.14), encoded by ATZin9_CG10050 and ATZin9_CG10270 and ATZin9_CG10480 and ATZin9_CG11110 and ATZin9_CG11120 and AtCg00130.
- Adenosine 5-diphosphate [chloroplast] + Orthophosphate [chloroplast] + 4 H+, proton [thylakoidLumen] + 0.0328775 prot_G01597 [chloroplast] + 0.00463818 prot_G01605 [chloroplast] + 0.00481268 prot_G01693 [chloroplast] + 0.032 prot_G01696 [chloroplast] + 0.0162728 prot_G01708 [chloroplast] + 0.0149979 prot_P56759 [chloroplast] → H2O, water [chloroplast] + Adenosine 5-triphosphate [chloroplast] + 3 H+, proton [chloroplast]. ATPase (EC 3.6.3.14), encoded by ATZin9_CG10480 and ATZin9_CG10670 and ATZin9_CG11110 and ATZin9_CG11120 and ATZin9_CG11130 and AtCg00130.
- H2O, water [chloroplast] + Adenosine 5-triphosphate [chloroplast] + 3 H+, proton [chloroplast] + 0.0328775 prot_G01597 [chloroplast] + 0.00463818 prot_G01605 [chloroplast] + 0.00481268 prot_G01693 [chloroplast] + 0.032 prot_G01696 [chloroplast] + 0.0162728 prot_G01708 [chloroplast] + 0.0149979 prot_P56759 [chloroplast] → Adenosine 5-diphosphate [chloroplast] + Orthophosphate [chloroplast] + 4 H+, proton [thylakoidLumen]. ATPase (reversible) (EC 3.6.3.14), encoded by ATZin9_CG10480 and ATZin9_CG10670 and ATZin9_CG11110 and ATZin9_CG11120 and ATZin9_CG11130 and AtCg00130.
- Adenosine 5-diphosphate [chloroplast] + Orthophosphate [chloroplast] + 4 H+, proton [thylakoidLumen] + 0.00481268 prot_G01576 [chloroplast] + 0.032 prot_G01581 [chloroplast] + 0.00463818 prot_G01605 [chloroplast] + 0.0328775 prot_G01612 [chloroplast] + 0.0162728 prot_G01708 [chloroplast] + 0.0149979 prot_P56759 [chloroplast] → H2O, water [chloroplast] + Adenosine 5-triphosphate [chloroplast] + 3 H+, proton [chloroplast]. ATPase (EC 3.6.3.14), encoded by ATZin9_CG10050 and ATZin9_CG10260 and ATZin9_CG10490 and ATZin9_CG11110 and ATZin9_CG11120 and AtCg00130.
- H2O, water [chloroplast] + Adenosine 5-triphosphate [chloroplast] + 3 H+, proton [chloroplast] + 0.00481268 prot_G01576 [chloroplast] + 0.032 prot_G01581 [chloroplast] + 0.00463818 prot_G01605 [chloroplast] + 0.0328775 prot_G01612 [chloroplast] + 0.0162728 prot_G01708 [chloroplast] + 0.0149979 prot_P56759 [chloroplast] → Adenosine 5-diphosphate [chloroplast] + Orthophosphate [chloroplast] + 4 H+, proton [thylakoidLumen]. ATPase (reversible) (EC 3.6.3.14), encoded by ATZin9_CG10050 and ATZin9_CG10260 and ATZin9_CG10490 and ATZin9_CG11110 and ATZin9_CG11120 and AtCg00130.
- Adenosine 5-diphosphate [chloroplast] + Orthophosphate [chloroplast] + 4 H+, proton [thylakoidLumen] + 0.00481268 prot_G01576 [chloroplast] + 0.0328775 prot_G01597 [chloroplast] + 0.00463818 prot_G01605 [chloroplast] + 0.0162728 prot_G01661 [chloroplast] + 0.032 prot_G01691 [chloroplast] + 0.0149979 prot_P56759 [chloroplast] → H2O, water [chloroplast] + Adenosine 5-triphosphate [chloroplast] + 3 H+, proton [chloroplast]. ATPase (EC 3.6.3.14), encoded by ATZin9_CG10160 and ATZin9_CG10260 and ATZin9_CG10270 and ATZin9_CG11120 and ATZin9_CG11130 and AtCg00130.
- H2O, water [chloroplast] + Adenosine 5-triphosphate [chloroplast] + 3 H+, proton [chloroplast] + 0.00481268 prot_G01576 [chloroplast] + 0.0328775 prot_G01597 [chloroplast] + 0.00463818 prot_G01605 [chloroplast] + 0.0162728 prot_G01661 [chloroplast] + 0.032 prot_G01691 [chloroplast] + 0.0149979 prot_P56759 [chloroplast] → Adenosine 5-diphosphate [chloroplast] + Orthophosphate [chloroplast] + 4 H+, proton [thylakoidLumen]. ATPase (reversible) (EC 3.6.3.14), encoded by ATZin9_CG10160 and ATZin9_CG10260 and ATZin9_CG10270 and ATZin9_CG11120 and ATZin9_CG11130 and AtCg00130.
- Adenosine 5-diphosphate [chloroplast] + Orthophosphate [chloroplast] + 4 H+, proton [thylakoidLumen] + 0.00481268 prot_G01576 [chloroplast] + 0.00463818 prot_G01605 [chloroplast] + 0.032 prot_G01691 [chloroplast] + 0.0328775 prot_G01704 [chloroplast] + 0.0162728 prot_G01708 [chloroplast] + 0.0149979 prot_P56759 [chloroplast] → H2O, water [chloroplast] + Adenosine 5-triphosphate [chloroplast] + 3 H+, proton [chloroplast]. ATPase (EC 3.6.3.14), encoded by ATZin9_CG10150 and ATZin9_CG10260 and ATZin9_CG10270 and ATZin9_CG11110 and ATZin9_CG11120 and AtCg00130.
- H2O, water [chloroplast] + Adenosine 5-triphosphate [chloroplast] + 3 H+, proton [chloroplast] + 0.00481268 prot_G01576 [chloroplast] + 0.00463818 prot_G01605 [chloroplast] + 0.032 prot_G01691 [chloroplast] + 0.0328775 prot_G01704 [chloroplast] + 0.0162728 prot_G01708 [chloroplast] + 0.0149979 prot_P56759 [chloroplast] → Adenosine 5-diphosphate [chloroplast] + Orthophosphate [chloroplast] + 4 H+, proton [thylakoidLumen]. ATPase (reversible) (EC 3.6.3.14), encoded by ATZin9_CG10150 and ATZin9_CG10260 and ATZin9_CG10270 and ATZin9_CG11110 and ATZin9_CG11120 and AtCg00130.
- Adenosine 5-diphosphate [chloroplast] + Orthophosphate [chloroplast] + 4 H+, proton [thylakoidLumen] + 0.00463818 prot_G01605 [chloroplast] + 0.00481268 prot_G01659 [chloroplast] + 0.0162728 prot_G01661 [chloroplast] + 0.0328775 prot_G01704 [chloroplast] + 0.032 prot_G01712 [chloroplast] + 0.0149979 prot_P56759 [chloroplast] → H2O, water [chloroplast] + Adenosine 5-triphosphate [chloroplast] + 3 H+, proton [chloroplast]. ATPase (EC 3.6.3.14), encoded by ATZin9_CG10150 and ATZin9_CG10160 and ATZin9_CG10730 and ATZin9_CG10740 and ATZin9_CG11120 and AtCg00130.
- H2O, water [chloroplast] + Adenosine 5-triphosphate [chloroplast] + 3 H+, proton [chloroplast] + 0.00463818 prot_G01605 [chloroplast] + 0.00481268 prot_G01659 [chloroplast] + 0.0162728 prot_G01661 [chloroplast] + 0.0328775 prot_G01704 [chloroplast] + 0.032 prot_G01712 [chloroplast] + 0.0149979 prot_P56759 [chloroplast] → Adenosine 5-diphosphate [chloroplast] + Orthophosphate [chloroplast] + 4 H+, proton [thylakoidLumen]. ATPase (reversible) (EC 3.6.3.14), encoded by ATZin9_CG10150 and ATZin9_CG10160 and ATZin9_CG10730 and ATZin9_CG10740 and ATZin9_CG11120 and AtCg00130.
- Adenosine 5-diphosphate [chloroplast] + Orthophosphate [chloroplast] + 4 H+, proton [thylakoidLumen] + 0.0162728 prot_G01564 [chloroplast] + 0.00481268 prot_G01576 [chloroplast] + 0.0328775 prot_G01597 [chloroplast] + 0.00463818 prot_G01605 [chloroplast] + 0.032 prot_G01691 [chloroplast] + 0.0149979 prot_P56759 [chloroplast] → H2O, water [chloroplast] + Adenosine 5-triphosphate [chloroplast] + 3 H+, proton [chloroplast]. ATPase (EC 3.6.3.14), encoded by ATZin9_CG10060 and ATZin9_CG10260 and ATZin9_CG10270 and ATZin9_CG11120 and ATZin9_CG11130 and AtCg00130.
- H2O, water [chloroplast] + Adenosine 5-triphosphate [chloroplast] + 3 H+, proton [chloroplast] + 0.0162728 prot_G01564 [chloroplast] + 0.00481268 prot_G01576 [chloroplast] + 0.0328775 prot_G01597 [chloroplast] + 0.00463818 prot_G01605 [chloroplast] + 0.032 prot_G01691 [chloroplast] + 0.0149979 prot_P56759 [chloroplast] → Adenosine 5-diphosphate [chloroplast] + Orthophosphate [chloroplast] + 4 H+, proton [thylakoidLumen]. ATPase (reversible) (EC 3.6.3.14), encoded by ATZin9_CG10060 and ATZin9_CG10260 and ATZin9_CG10270 and ATZin9_CG11120 and ATZin9_CG11130 and AtCg00130.
- Adenosine 5-diphosphate [chloroplast] + Orthophosphate [chloroplast] + 4 H+, proton [thylakoidLumen] + 0.00463818 prot_G01605 [chloroplast] + 0.00481268 prot_G01659 [chloroplast] + 0.0162728 prot_G01661 [chloroplast] + 0.032 prot_G01696 [chloroplast] + 0.0328775 prot_G01704 [chloroplast] + 0.0149979 prot_P56759 [chloroplast] → H2O, water [chloroplast] + Adenosine 5-triphosphate [chloroplast] + 3 H+, proton [chloroplast]. ATPase (EC 3.6.3.14), encoded by ATZin9_CG10150 and ATZin9_CG10160 and ATZin9_CG10670 and ATZin9_CG10730 and ATZin9_CG11120 and AtCg00130.
- H2O, water [chloroplast] + Adenosine 5-triphosphate [chloroplast] + 3 H+, proton [chloroplast] + 0.00463818 prot_G01605 [chloroplast] + 0.00481268 prot_G01659 [chloroplast] + 0.0162728 prot_G01661 [chloroplast] + 0.032 prot_G01696 [chloroplast] + 0.0328775 prot_G01704 [chloroplast] + 0.0149979 prot_P56759 [chloroplast] → Adenosine 5-diphosphate [chloroplast] + Orthophosphate [chloroplast] + 4 H+, proton [thylakoidLumen]. ATPase (reversible) (EC 3.6.3.14), encoded by ATZin9_CG10150 and ATZin9_CG10160 and ATZin9_CG10670 and ATZin9_CG10730 and ATZin9_CG11120 and AtCg00130.
- Adenosine 5-diphosphate [chloroplast] + Orthophosphate [chloroplast] + 4 H+, proton [thylakoidLumen] + 0.00481268 prot_G01587 [chloroplast] + 0.00463818 prot_G01605 [chloroplast] + 0.0162728 prot_G01661 [chloroplast] + 0.0328775 prot_G01704 [chloroplast] + 0.032 prot_G01712 [chloroplast] + 0.0149979 prot_P56759 [chloroplast] → H2O, water [chloroplast] + Adenosine 5-triphosphate [chloroplast] + 3 H+, proton [chloroplast]. ATPase (EC 3.6.3.14), encoded by ATZin9_CG10150 and ATZin9_CG10160 and ATZin9_CG10660 and ATZin9_CG10740 and ATZin9_CG11120 and AtCg00130.
- H2O, water [chloroplast] + Adenosine 5-triphosphate [chloroplast] + 3 H+, proton [chloroplast] + 0.00481268 prot_G01587 [chloroplast] + 0.00463818 prot_G01605 [chloroplast] + 0.0162728 prot_G01661 [chloroplast] + 0.0328775 prot_G01704 [chloroplast] + 0.032 prot_G01712 [chloroplast] + 0.0149979 prot_P56759 [chloroplast] → Adenosine 5-diphosphate [chloroplast] + Orthophosphate [chloroplast] + 4 H+, proton [thylakoidLumen]. ATPase (reversible) (EC 3.6.3.14), encoded by ATZin9_CG10150 and ATZin9_CG10160 and ATZin9_CG10660 and ATZin9_CG10740 and ATZin9_CG11120 and AtCg00130.
- Adenosine 5-diphosphate [chloroplast] + Orthophosphate [chloroplast] + 4 H+, proton [thylakoidLumen] + 0.00481268 prot_G01576 [chloroplast] + 0.00463818 prot_G01605 [chloroplast] + 0.0328775 prot_G01612 [chloroplast] + 0.032 prot_G01691 [chloroplast] + 0.0162728 prot_G01708 [chloroplast] + 0.0149979 prot_P56759 [chloroplast] → H2O, water [chloroplast] + Adenosine 5-triphosphate [chloroplast] + 3 H+, proton [chloroplast]. ATPase (EC 3.6.3.14), encoded by ATZin9_CG10050 and ATZin9_CG10260 and ATZin9_CG10270 and ATZin9_CG11110 and ATZin9_CG11120 and AtCg00130.
- H2O, water [chloroplast] + Adenosine 5-triphosphate [chloroplast] + 3 H+, proton [chloroplast] + 0.00481268 prot_G01576 [chloroplast] + 0.00463818 prot_G01605 [chloroplast] + 0.0328775 prot_G01612 [chloroplast] + 0.032 prot_G01691 [chloroplast] + 0.0162728 prot_G01708 [chloroplast] + 0.0149979 prot_P56759 [chloroplast] → Adenosine 5-diphosphate [chloroplast] + Orthophosphate [chloroplast] + 4 H+, proton [thylakoidLumen]. ATPase (reversible) (EC 3.6.3.14), encoded by ATZin9_CG10050 and ATZin9_CG10260 and ATZin9_CG10270 and ATZin9_CG11110 and ATZin9_CG11120 and AtCg00130.
- Adenosine 5-diphosphate [chloroplast] + Orthophosphate [chloroplast] + 4 H+, proton [thylakoidLumen] + 0.0162728 prot_G01564 [chloroplast] + 0.00463818 prot_G01605 [chloroplast] + 0.00481268 prot_G01659 [chloroplast] + 0.0328775 prot_G01704 [chloroplast] + 0.032 prot_G01712 [chloroplast] + 0.0149979 prot_P56759 [chloroplast] → H2O, water [chloroplast] + Adenosine 5-triphosphate [chloroplast] + 3 H+, proton [chloroplast]. ATPase (EC 3.6.3.14), encoded by ATZin9_CG10060 and ATZin9_CG10150 and ATZin9_CG10730 and ATZin9_CG10740 and ATZin9_CG11120 and AtCg00130.
- H2O, water [chloroplast] + Adenosine 5-triphosphate [chloroplast] + 3 H+, proton [chloroplast] + 0.0162728 prot_G01564 [chloroplast] + 0.00463818 prot_G01605 [chloroplast] + 0.00481268 prot_G01659 [chloroplast] + 0.0328775 prot_G01704 [chloroplast] + 0.032 prot_G01712 [chloroplast] + 0.0149979 prot_P56759 [chloroplast] → Adenosine 5-diphosphate [chloroplast] + Orthophosphate [chloroplast] + 4 H+, proton [thylakoidLumen]. ATPase (reversible) (EC 3.6.3.14), encoded by ATZin9_CG10060 and ATZin9_CG10150 and ATZin9_CG10730 and ATZin9_CG10740 and ATZin9_CG11120 and AtCg00130.